One subsystem of Roseibacterium-elongatum (paromita98/RECONSTRUCTION-OF-GENOME-SCALE-METABOLIC-MODEL), a genome-scale metabolic model of Roseicyclus elongatus: 29 reactions and 10 genes.

1. (S)-3-Hydroxybutanoyl-CoA:NAD+ oxidoreductase, EC 1.1.1.35
   NAD + (S)-3-Hydroxybutyryl-CoA <-> H+ + NADH + Acetoacetyl-CoA  (cytosol)
   Genes: NZ_CP004372_1_2295859_2297715 or NZ_CP004372_1_3503063_3505222

2. Acetyl-CoA:acetyl-CoA C-acetyltransferase, EC 2.3.1.9
   2 Acetyl-CoA <-> CoA + Acetoacetyl-CoA  (cytosol)
   Genes: NZ_CP004372_1_2277660_2278862 or NZ_CP004372_1_3500904_3502112 or NZ_CP004372_1_807003_805837 or NZ_CP004372_1_977995_976835

3. (S)-3-Hydroxybutanoyl-CoA hydro-lyase, EC 4.2.1.55
   (S)-3-Hydroxybutyryl-CoA <-> H2O + Crotonyl-CoA  (cytosol)

4. (3R)-3-Hydroxybutanoyl-CoA hydro-lyase, EC 4.2.1.55
   (R)-3-Hydroxybutanoyl-CoA <-> H2O + Crotonyl-CoA  (cytosol)

5. rxn03874, EC 4.2.1.55
   H2O + H+ + Crotonyl-CoA <-> 3-Hydroxybutanoyl-CoA  (cytosol)

6. Butyryl-CoA dehydrogenase (Etf complex), EC 1.3.1.109
   2 NADH + Crotonyl-CoA + 2 Oxidizedferredoxin -> 2 NAD + Butyryl-CoA + 2 Reducedferredoxin  (cytosol)
   Genes: NZ_CP004372_1_1484028_1482862 or NZ_CP004372_1_185661_184528 or NZ_CP004372_1_2983959_2985089

7. butanoyl-CoA:phosphate butanoyltransferase, EC 2.3.1.19
   Phosphate + Butyryl-CoA <-> CoA + Butanoylphosphate  (cytosol)
   Genes: NZ_CP004372_1_3084679_3083795

8. butanoyl-CoA:acetyl-CoA C-butanoyltransferase, EC 2.3.1.9, 2.3.1.16
   Acetyl-CoA + Butyryl-CoA <-> CoA + 3-Oxohexanoyl-CoA  (cytosol)
   Genes: NZ_CP004372_1_2277660_2278862

9. (S)-Hydroxyhexanoyl-CoA:NAD+ oxidoreductase, EC 1.1.1.35
   NAD + (S)-Hydroxyhexanoyl-CoA <-> H+ + NADH + 3-Oxohexanoyl-CoA  (cytosol)
   Genes: NZ_CP004372_1_2295859_2297715 or NZ_CP004372_1_3503063_3505222

10. pyruvate ferredoxin oxidoreductase, EC 1.2.7.1, 1.2.7.2
   H+ + CO2 + Acetyl-CoA + 2 Reducedferredoxin <-> Pyruvate + CoA + 2 Oxidizedferredoxin  (cytosol)

11. PDH2, EC 1.2.7.1, 1.2.7.2
   2 H+ + Pyruvate + CoA + FMN -> CO2 + Acetyl-CoA + FMNH2  (cytosol)

12. 2-oxobutanoate:ferredoxin 2-oxidoreductase (CoA-propionylating), EC 1.2.7.1, 1.2.7.2
   CoA + 2-Oxobutyrate + 2 Oxidizedferredoxin -> H+ + CO2 + Propionyl-CoA + 2 Reducedferredoxin  (cytosol)

13. (S)-3-Hydroxyhexadecanoyl-CoA:NAD+ oxidoreductase, EC 1.1.1.35
   NAD + (S)-3-Hydroxyhexadecanoyl-CoA <-> H+ + NADH + 3-Oxopalmitoyl-CoA  (cytosol)
   Genes: NZ_CP004372_1_2295859_2297715 or NZ_CP004372_1_3503063_3505222

14. (S)-3-Hydroxydodecanoyl-CoA:NAD+ oxidoreductase, EC 1.1.1.35
   NAD + (S)-3-Hydroxydodecanoyl-CoA <-> H+ + NADH + 3-Oxododecanoyl-CoA  (cytosol)
   Genes: NZ_CP004372_1_2295859_2297715 or NZ_CP004372_1_3503063_3505222

15. (S)-Hydroxydecanoyl-CoA:NAD+ oxidoreductase, EC 1.1.1.35
   NAD + (S)-Hydroxydecanoyl-CoA <-> H+ + NADH + 3-Oxodecanoyl-CoA  (cytosol)
   Genes: NZ_CP004372_1_2295859_2297715 or NZ_CP004372_1_3503063_3505222

16. (S)-Hydroxyoctanoyl-CoA:NAD+ oxidoreductase, EC 1.1.1.35
   NAD + (S)-Hydroxyoctanoyl-CoA <-> H+ + NADH + 3-Oxooctanoyl-CoA  (cytosol)
   Genes: NZ_CP004372_1_2295859_2297715 or NZ_CP004372_1_3503063_3505222

17. 3alpha,7alpha,24-trihydroxy-5beta-cholestanoyl-CoA:NAD+ oxidoreductase, EC 1.1.1.35
   NAD + 3alpha,7alpha,24-Trihydroxy-5beta-cholestanoyl-CoA <-> H+ + NADH + 3alpha,7alpha-Dihydroxy-5beta-24-oxocholestanoyl-CoA  (cytosol)
   Genes: NZ_CP004372_1_2295859_2297715 or NZ_CP004372_1_3503063_3505222

18. 3alpha,7alpha,12alpha,24-tetrahydroxy-5beta-cholestanoyl-CoA:NAD+ oxidoreductase, EC 1.1.1.35
   NAD + 3alpha,7alpha,12alpha,24-Tetrahydroxy-5beta-cholestanoyl-CoA <-> H+ + NADH + 3alpha,7alpha,12alpha-Trihydroxy-5beta-24-oxocholestanoyl-CoA  (cytosol)
   Genes: NZ_CP004372_1_2295859_2297715 or NZ_CP004372_1_3503063_3505222

19. 3alpha,7alpha,12alpha,24-tetrahydroxy-5beta-cholestanoyl-CoA:NAD+ oxidoreductase, EC 1.1.1.35
   NAD + (24R,25R)-3alpha,7alpha,12alpha,24-Tetrahydroxy-5beta-cholestan-26- oyl-CoA <-> H+ + NADH + 3alpha,7alpha,12alpha-Trihydroxy-5beta-24-oxocholestanoyl-CoA  (cytosol)
   Genes: NZ_CP004372_1_2295859_2297715 or NZ_CP004372_1_3503063_3505222

20. (3S)-3-Hydroxyacyl-CoA:NAD+ oxidoreductase, EC 1.1.1.35
   NAD + (Hydroxymethylphenyl)succinyl-CoA <-> H+ + NADH + Benzoylsuccinyl-CoA  (cytosol)
   Genes: NZ_CP004372_1_2295859_2297715 or NZ_CP004372_1_3503063_3505222

21. (S)-3-hydroxyacyl-CoA:NAD+ oxidoreductase, EC 1.1.1.35
   H+ + NADH + 3-Oxoadipyl-CoA -> NAD + (3S)-3-Hydroxyadipyl-CoA  (cytosol)
   Genes: NZ_CP004372_1_2295859_2297715 or NZ_CP004372_1_3503063_3505222

22. (3S)-3-Hydroxyacyl-CoA:NAD+ oxidoreductase, EC 1.1.1.35
   NAD + (S)-3-Hydroxyacyl-CoA <-> H+ + NADH + 3-Oxoacyl-CoA  (cytosol)
   Genes: NZ_CP004372_1_2295859_2297715 or NZ_CP004372_1_3503063_3505222

23. (S)-3-Hydroxytetradecanoyl-CoA:NAD+ oxidoreductase, EC 1.1.1.35
   H+ + NADH + 3-Oxotetradecanoyl-CoA -> NAD + (S)-3-Hydroxytetradecanoyl-CoA  (cytosol)
   Genes: NZ_CP004372_1_2295859_2297715 or NZ_CP004372_1_3503063_3505222

24. rxn07680, EC 1.1.1.35
   NAD + 3-Hydroxy-OPC8-CoA <-> H+ + NADH + 3-Oxo-OPC8-CoA  (cytosol)
   Genes: NZ_CP004372_1_2295859_2297715 or NZ_CP004372_1_3503063_3505222

25. rxn07684, EC 1.1.1.35
   NAD + 3-Hydroxy-OPC6-CoA <-> H+ + NADH + 3-Oxo-OPC6-CoA  (cytosol)
   Genes: NZ_CP004372_1_2295859_2297715 or NZ_CP004372_1_3503063_3505222

26. rxn07688, EC 1.1.1.35
   NAD + 3-Hydroxy-OPC4-CoA <-> H+ + NADH + 3-Oxo-OPC4-CoA  (cytosol)
   Genes: NZ_CP004372_1_2295859_2297715 or NZ_CP004372_1_3503063_3505222

27. 3-hydroxy-5-methylhex-4-enoyl-CoA:NAD+ oxidoreductase, EC 1.1.1.35
   NAD + 3-Hydroxy-5-methylhex-4-enoyl-CoA <-> H+ + NADH + 5-Methyl-3-oxo-4-hexenoyl-CoA  (cytosol)
   Genes: NZ_CP004372_1_2295859_2297715 or NZ_CP004372_1_3503063_3505222

28. 3-hydroxyacyl-CoA dehydrogenase (3-oxooctadecanoyl-CoA), EC 1.1.1.35
   NAD + (S)-3-Hydroxyoctadecanoyl-CoA -> H+ + NADH + 3-Oxostearoyl-CoA  (cytosol)
   Genes: NZ_CP004372_1_2295859_2297715 or NZ_CP004372_1_3503063_3505222

29. 3-Hydroxy-2-methylpropanoate:NAD+ oxidoreductase, EC 1.1.1.35
   NAD + (2R)-3-hydroxy-2-methylpropanoate <-> H+ + NADH + (2S)-2-methyl-3-oxopropanoate  (cytosol)
   Genes: NZ_CP004372_1_2295859_2297715 or NZ_CP004372_1_3503063_3505222

Subsystem: pyruvate fermentation to butanoate